One subsystem of Generated by homology with MetaCyc database (JunGeng/Microbiota-D3), a genome-scale metabolic model of Streptococcus salivarius: 3 reactions and 3 genes.

- ATP + beta-D-fructofuranose -> ADP + beta-D-fructofuranose 6-phosphate + H+ in the system. fructokinase;ATP:D-fructose 6-phosphotransferase;manno(fructo)kinase (EC 2.7.1.4), encoded by WP_038676751.1.
- D-glucose-6-phosphate <-> beta-D-fructofuranose 6-phosphate in the system. phosphohexose isomerase;phosphoglucose isomerase;glucose-6-phosphate isomerase;Glucose-6-phosphate isomerase;glucose 6-phosphate isomerase (EC 5.3.1.9), encoded by WP_002883580.1.
- alpha-D-glucopyranose 1-phosphate <-> D-glucose-6-phosphate in the system. phosphoglucomutase;alpha-phosphoglucomutase (EC 5.4.2.2), encoded by WP_037611391.1.

Subsystem: sucrose degradation IV (sucrose phosphorylase)